# Nucleotide excision repair - Faecalibacterium duncaniae JCM 31915
KEGG pathway fdu03420
Organism: Faecalibacterium duncaniae JCM 31915 (Prokaryotes > Bacteria > Clostridia > Faecalibacterium)
Derived from the reference map by orthology, which does not show that the pathway is active here.
Class: Genetic Information Processing > Replication and repair

[Genes]
- mfd (GXM22_01280): transcription-repair coupling factor [K03723; EC 5.6.2.4]
- GXM22_09830: excinuclease ABC subunit UvrA [K03701]
- uvrA (GXM22_10645): excinuclease ABC subunit UvrA [K03701]
- uvrB (GXM22_10650): excinuclease ABC subunit UvrB [K03702]
- uvrC (GXM22_11900): excinuclease ABC subunit UvrC [K03703]
- GXM22_08955: UvrD-helicase domain-containing protein [K03657; EC 5.6.2.4]
- polA (GXM22_10980): DNA polymerase I [K02335; EC 2.7.7.7]
- ligA (GXM22_07715): NAD-dependent DNA ligase LigA [K01972; EC 6.5.1.2]
- GXM22_09395: ATP-dependent DNA helicase [K10844; EC 5.6.2.3]
